One subsystem of SRR9222208.asm1 (Gibbons-Lab/2021_microbiome_course_data), a genome-scale metabolic model of an organism or community that the file does not name: 6 reactions and 3 genes.
The model file names no subsystems; reactions are grouped by the subsystem or pathway that their identifiers have in BiGG, VMH, KEGG or MetaCyc, so a group may be only a fragment of its pathway.

reaction | equation | compartment | EC | gene rule | PMID
CELBt2 | Cellobiose [extracellular space] + H+ [extracellular space] -> Cellobiose [cytosol] + H+ [cytosol] | several | - | k141_1192_108 | -
Chorismate transport inout via proton symport | Chorismate [extracellular space] + H+ [extracellular space] -> Chorismate [cytosol] + H+ [cytosol] | several | - | - | -
GALt2_3 | Beta D-Galactose [extracellular space] + H+ [extracellular space] -> Beta D-Galactose [cytosol] + H+ [cytosol] | several | - | k141_1192_108 | -
GLCAt2 | Alpha D-glucose [extracellular space] + H+ [extracellular space] -> Alpha D-glucose [cytosol] + H+ [cytosol] | several | - | k141_1192_108 | -
D sorbitol transport in via proton symport | H+ [extracellular space] + D-Sorbitol [extracellular space] -> H+ [cytosol] + D-Sorbitol [cytosol] | several | - | k141_1148_29 or k141_1192_108 | -
XANt3 | Uracil [extracellular space] + Xanthine [extracellular space] -> Uracil [cytosol] + Xanthine [cytosol] | several | - | k141_246_1 | -

Subsystem: Secondary transporters